One subsystem of gapfilled_cpd00037_c0 (C-CoMP-STC/GEM-mit1002), a genome-scale metabolic model of an organism or community that the file does not name: 7 reactions and 6 genes.
The model file names no subsystems; reactions are grouped by the subsystem or pathway that their identifiers have in BiGG, VMH, KEGG or MetaCyc, so a group may be only a fragment of its pathway.

1. UDP-N-acetylmuramoyl-L-alanyl-D-glutamyl-L-lysine:alanyl-D-alanine, EC 6.3.2.10
   ATP + Ala-Ala + UDP-N-acetylmuramoyl-L-alanyl-gamma-D-glutamyl-L-lysine → ADP + Phosphate + H+ + UDPMurAc(oyl-L-Ala-D-gamma-Glu-L-Lys-D-Ala-D-Ala)  (cytosol)
   Genes: 2926

2. UDPMurAc(oyl-L-Ala-D-gamma-Glu-L-Lys-D-Ala-D-Ala):undecaprenyl-phosphate phospho-N-acetylmuramoyl-pentapeptide-transferase, EC 2.7.8.13
   Undecaprenylphosphate + UDPMurAc(oyl-L-Ala-D-gamma-Glu-L-Lys-D-Ala-D-Ala) ⇌ UMP + MurAc(oyl-L-Ala-D-gamma-Glu-L-Lys-D-Ala-D-Ala)-diphospho- undecaprenol  (cytosol)
   Genes: 2925

3. UDP-N-acetylmuramoyl-L-alanyl-gamma-D-glutamyl-meso-2,6-diaminopimeloyl-D-alanyl-D-alanine:undecaprenyl-phosphate phospho-N-acetylmuramoyl-pentapeptide-transferase, EC 2.7.8.13
   Undecaprenylphosphate + UDP-N-acetylmuramoyl-L-alanyl-D-glutamyl-6-carboxy-L-lysyl-D-alanyl- D-alanine ⇌ UMP + Undecaprenyl-diphospho-N-acetylmuramoyl-L-alanyl-D-glutamyl-meso-2-6-diaminopimeloyl-D-alanyl-D-alanine  (cytosol)
   Genes: 2925

4. UDP-N-acetyl-D-glucosamine:undecaprenyl-diphospho-N-acetylmuramoyl-L-alanyl-gamma-D-glutamyl-meso-2,6-diaminopimeloyl-D-alanyl-D-alanine 4-beta-N-acetylglucosaminlytransferase, EC 2.4.1.227
   UDP-N-acetylglucosamine + Undecaprenyl-diphospho-N-acetylmuramoyl-L-alanyl-D-glutamyl-meso-2-6-diaminopimeloyl-D-alanyl-D-alanine ⇌ UDP + Undecaprenyl-diphospho-N-acetylmuramoyl--N-acetylglucosamine-L-ala-D-glu-meso-2-6-diaminopimeloyl-D-ala-D-ala  (cytosol)
   Genes: 2922

5. UDP-N-acetyl-D-glucosamine:N-acetyl-alpha-D-muramyl(oyl-L-Ala-gamma-D-Glu-L-Lys-D-Ala-D-Ala)-diphosphoundecaprenol 4-beta-N-acetylglucosaminlytransferase, EC 2.4.1.227
   UDP-N-acetylglucosamine + MurAc(oyl-L-Ala-D-gamma-Glu-L-Lys-D-Ala-D-Ala)-diphospho- undecaprenol ⇌ UDP + Undecaprenyl-diphospho-N-acetylmuramoyl-(N-acetylglucosamine)-L-alanyl-gamma-D-glutamyl-L-lysyl-D-alanyl-D-alanine  (cytosol)
   Genes: 2922

6. Undecaprenyl-diphospho-N-acetylmuramoyl-(N-acetylglucosamine)-L-alanyl-gamma-D-glutamyl-L-lysyl-D-alanyl-D-alanine:ammonia ligase (ADP-forming), EC 6.3.5.-
   ATP + NH3 + Undecaprenyl-diphospho-N-acetylmuramoyl-(N-acetylglucosamine)-L-alanyl-gamma-D-glutamyl-L-lysyl-D-alanyl-D-alanine → ADP + Phosphate + H+ + Undecaprenyl-diphospho-N-acetylmuramoyl-(N-acetylglucosamine)-L-alanyl-D-isoglutaminyl-L-lysyl-D-alanyl-D-alanine  (cytosol)
   Genes: 3079

7. Undecaprenyl-diphosphate phosphohydrolase, EC 3.6.1.27
   H2O + Bactoprenyl diphosphate → Phosphate + 2 H+ + Undecaprenylphosphate  (cytosol)
   Genes: 2357 or 722

Subsystem: Peptidoglycan biosynthesis